One subsystem of Path2Models BMID000000140903, a genome-scale metabolic model of Desulfotomaculum ruminis (strain ATCC 23193 / DSM 2154 / NCIB 8452 / DL): 1 reaction.
The model assigns no subsystems; reactions are grouped by the KEGG pathway of their KEGG reaction, so a group may be only a fragment of its pathway. Arrows are two-way because the pipeline did not curate directions.

1. Protocatechuate:oxygen 3,4-oxidoreductase (decyclizing), EC 1.13.11.3
   2 H(+) + 3-carboxy-cis,cis-muconate(3-) <=> 3,4-dihydroxybenzoate + dioxygen  (intracellular)

Subsystem: Polycyclic aromatic hydrocarbon degradation